A KEGG organism pathway
Organism: Rhodococcus sp. WB9 (Prokaryotes > Bacteria > Actinomycetota > Rhodococcus) (part 1 of 10)
The steps and any description are KEGG's general ones. This genome's genes are matched to them by orthology.

Reaction sequence 1
(1) Acetyl-[acyl-carrier protein] + Malonyl-[acyl-carrier protein] <=> Acetoacetyl-[acp]. Acetyl-[acyl-carrier protein] + Malonyl-[acyl-carrier protein] <=> Acetoacetyl-[acp] + CO2 + Acyl-carrier protein (R04355, EC 2.3.1.-). Catalysed by fatty acid synthase, bacteria type: FND50_25420.
(2) Acetoacetyl-[acp] <=> (3R)-3-Hydroxybutanoyl-[acyl-carrier protein]. (3R)-3-Hydroxybutanoyl-[acyl-carrier protein] + NADP+ <=> Acetoacetyl-[acp] + NADPH + H+ (R04533, EC 1.1.1.100, 2.3.1.-). Catalysed by 3-oxoacyl-[acyl-carrier protein] reductase: FND50_05490, FND50_07260, FND50_08730, FND50_21120, FND50_21155, FND50_25825, FND50_26415, FND50_29895, FND50_31855, FND50_32425, fabG (FND50_32635), fabG (FND50_32865); fatty acid synthase, bacteria type: FND50_25420.
(3) (3R)-3-Hydroxybutanoyl-[acyl-carrier protein] <=> But-2-enoyl-[acyl-carrier protein]. (3R)-3-Hydroxybutanoyl-[acyl-carrier protein] <=> But-2-enoyl-[acyl-carrier protein] + H2O (R04428, EC 2.3.1.-). Catalysed by fatty acid synthase, bacteria type: FND50_25420.
(4) But-2-enoyl-[acyl-carrier protein] <=> Butyryl-[acp]. Butyryl-[acp] + NAD+ <=> But-2-enoyl-[acyl-carrier protein] + NADH + H+ (R04429, EC 2.3.1.-). Catalysed by fatty acid synthase, bacteria type: FND50_25420.
(5) Butyryl-[acp] + Malonyl-[acyl-carrier protein] <=> 3-Oxohexanoyl-[acp]. Butyryl-[acp] + Malonyl-[acyl-carrier protein] <=> 3-Oxohexanoyl-[acp] + CO2 + Acyl-carrier protein (R04952, EC 2.3.1.-). Catalysed by fatty acid synthase, bacteria type: FND50_25420.
(6) 3-Oxohexanoyl-[acp] <=> (3R)-3-Hydroxyhexanoyl-[acyl-carrier protein]. (3R)-3-Hydroxyhexanoyl-[acyl-carrier protein] + NADP+ <=> 3-Oxohexanoyl-[acp] + NADPH + H+ (R04953, EC 1.1.1.100, 2.3.1.-). Catalysed by 3-oxoacyl-[acyl-carrier protein] reductase: FND50_05490, FND50_07260, FND50_08730, FND50_21120, FND50_21155, FND50_25825, FND50_26415, FND50_29895, FND50_31855, FND50_32425, fabG; fatty acid synthase, bacteria type: FND50_25420.
(7) (3R)-3-Hydroxyhexanoyl-[acyl-carrier protein] <=> trans-Hex-2-enoyl-[acp]. (3R)-3-Hydroxyhexanoyl-[acyl-carrier protein] <=> trans-Hex-2-enoyl-[acp] + H2O (R04954, EC 2.3.1.-). Catalysed by fatty acid synthase, bacteria type: FND50_25420.
(8) trans-Hex-2-enoyl-[acp] <=> Hexanoyl-[acp]. Hexanoyl-[acp] + NAD+ <=> trans-Hex-2-enoyl-[acp] + NADH + H+ (R04955, EC 2.3.1.-). Catalysed by fatty acid synthase, bacteria type: FND50_25420.
(9) Hexanoyl-[acp] + Malonyl-[acyl-carrier protein] <=> 3-Oxooctanoyl-[acp]. Hexanoyl-[acp] + Malonyl-[acyl-carrier protein] <=> 3-Oxooctanoyl-[acp] + CO2 + Acyl-carrier protein (R04957, EC 2.3.1.-). Catalysed by fatty acid synthase, bacteria type: FND50_25420.
(10) 3-Oxooctanoyl-[acp] <=> (3R)-3-Hydroxyoctanoyl-[acyl-carrier protein]. (3R)-3-Hydroxyoctanoyl-[acyl-carrier protein] + NADP+ <=> 3-Oxooctanoyl-[acp] + NADPH + H+ (R04536, EC 1.1.1.100, 2.3.1.-). Catalysed by 3-oxoacyl-[acyl-carrier protein] reductase: FND50_05490, FND50_07260, FND50_08730, FND50_21120, FND50_21155, FND50_25825, FND50_26415, FND50_29895, FND50_31855, FND50_32425, fabG; fatty acid synthase, bacteria type: FND50_25420.
(11) (3R)-3-Hydroxyoctanoyl-[acyl-carrier protein] <=> trans-Oct-2-enoyl-[acp]. (3R)-3-Hydroxyoctanoyl-[acyl-carrier protein] <=> trans-Oct-2-enoyl-[acp] + H2O (R04537, EC 2.3.1.-). Catalysed by fatty acid synthase, bacteria type: FND50_25420.
(12) trans-Oct-2-enoyl-[acp] <=> Octanoyl-[acp]. Octanoyl-[acp] + NAD+ <=> trans-Oct-2-enoyl-[acp] + NADH + H+ (R04958, EC 2.3.1.-). Catalysed by fatty acid synthase, bacteria type: FND50_25420.
(13) Octanoyl-[acp] + Malonyl-[acyl-carrier protein] <=> 3-Oxodecanoyl-[acp]. Octanoyl-[acp] + Malonyl-[acyl-carrier protein] <=> 3-Oxodecanoyl-[acp] + CO2 + Acyl-carrier protein (R04960, EC 2.3.1.-). Catalysed by fatty acid synthase, bacteria type: FND50_25420.
(14) 3-Oxodecanoyl-[acp] <=> (3R)-3-Hydroxydecanoyl-[acyl-carrier protein]. (3R)-3-Hydroxydecanoyl-[acyl-carrier protein] + NADP+ <=> 3-Oxodecanoyl-[acp] + NADPH (R04534, EC 1.1.1.100, 2.3.1.-). Catalysed by 3-oxoacyl-[acyl-carrier protein] reductase: FND50_05490, FND50_07260, FND50_08730, FND50_21120, FND50_21155, FND50_25825, FND50_26415, FND50_29895, FND50_31855, FND50_32425, fabG; fatty acid synthase, bacteria type: FND50_25420.
(15) (3R)-3-Hydroxydecanoyl-[acyl-carrier protein] <=> trans-Dec-2-enoyl-[acp]. (3R)-3-Hydroxydecanoyl-[acyl-carrier protein] <=> trans-Dec-2-enoyl-[acp] + H2O (R04535, EC 2.3.1.-). Catalysed by fatty acid synthase, bacteria type: FND50_25420.
(16) trans-Dec-2-enoyl-[acp] <=> Decanoyl-[acp]. Decanoyl-[acp] + NAD+ <=> trans-Dec-2-enoyl-[acp] + NADH + H+ (R04961, EC 2.3.1.-). Catalysed by fatty acid synthase, bacteria type: FND50_25420.
(17) Decanoyl-[acp] + Malonyl-[acyl-carrier protein] <=> 3-Oxododecanoyl-[acp]. Decanoyl-[acp] + Malonyl-[acyl-carrier protein] <=> 3-Oxododecanoyl-[acp] + CO2 + Acyl-carrier protein (R04963, EC 2.3.1.-). Catalysed by fatty acid synthase, bacteria type: FND50_25420.
(18) 3-Oxododecanoyl-[acp] <=> (3R)-3-Hydroxydodecanoyl-[acyl-carrier protein]. (3R)-3-Hydroxydodecanoyl-[acyl-carrier protein] + NADP+ <=> 3-Oxododecanoyl-[acp] + NADPH + H+ (R04964, EC 1.1.1.100, 2.3.1.-). Catalysed by 3-oxoacyl-[acyl-carrier protein] reductase: FND50_05490, FND50_07260, FND50_08730, FND50_21120, FND50_21155, FND50_25825, FND50_26415, FND50_29895, FND50_31855, FND50_32425, fabG; fatty acid synthase, bacteria type: FND50_25420.
(19) (3R)-3-Hydroxydodecanoyl-[acyl-carrier protein] <=> trans-Dodec-2-enoyl-[acp]. (3R)-3-Hydroxydodecanoyl-[acyl-carrier protein] <=> trans-Dodec-2-enoyl-[acp] + H2O (R04965, EC 2.3.1.-). Catalysed by fatty acid synthase, bacteria type: FND50_25420.
(20) trans-Dodec-2-enoyl-[acp] <=> Dodecanoyl-[acyl-carrier protein]. Dodecanoyl-[acyl-carrier protein] + NAD+ <=> trans-Dodec-2-enoyl-[acp] + NADH + H+ (R04724, EC 2.3.1.-). Catalysed by fatty acid synthase, bacteria type: FND50_25420.
(21) Dodecanoyl-[acyl-carrier protein] + Malonyl-[acyl-carrier protein] <=> 3-Oxotetradecanoyl-[acp]. Dodecanoyl-[acyl-carrier protein] + Malonyl-[acyl-carrier protein] <=> 3-Oxotetradecanoyl-[acp] + CO2 + Acyl-carrier protein (R04726, EC 2.3.1.-). Catalysed by fatty acid synthase, bacteria type: FND50_25420.
(22) 3-Oxotetradecanoyl-[acp] <=> (3R)-3-Hydroxytetradecanoyl-[acyl-carrier protein]. (3R)-3-Hydroxytetradecanoyl-[acyl-carrier protein] + NADP+ <=> 3-Oxotetradecanoyl-[acp] + NADPH + H+ (R04566, EC 1.1.1.100, 2.3.1.-). Catalysed by 3-oxoacyl-[acyl-carrier protein] reductase: FND50_05490, FND50_07260, FND50_08730, FND50_21120, FND50_21155, FND50_25825, FND50_26415, FND50_29895, FND50_31855, FND50_32425, fabG; fatty acid synthase, bacteria type: FND50_25420.
(23) (3R)-3-Hydroxytetradecanoyl-[acyl-carrier protein] <=> trans-Tetradec-2-enoyl-[acp]. (3R)-3-Hydroxytetradecanoyl-[acyl-carrier protein] <=> trans-Tetradec-2-enoyl-[acp] + H2O (R04568, EC 2.3.1.-). Catalysed by fatty acid synthase, bacteria type: FND50_25420.
(24) trans-Tetradec-2-enoyl-[acp] <=> Tetradecanoyl-[acp]. Tetradecanoyl-[acp] + NAD+ <=> trans-Tetradec-2-enoyl-[acp] + NADH + H+ (R04966, EC 2.3.1.-). Catalysed by fatty acid synthase, bacteria type: FND50_25420.
(25) Tetradecanoyl-[acp] + Malonyl-[acyl-carrier protein] <=> 3-Oxohexadecanoyl-[acp]. Tetradecanoyl-[acp] + Malonyl-[acyl-carrier protein] <=> 3-Oxohexadecanoyl-[acp] + CO2 + Acyl-carrier protein (R04968, EC 2.3.1.-). Catalysed by fatty acid synthase, bacteria type: FND50_25420.
(26) 3-Oxohexadecanoyl-[acp] <=> (3R)-3-Hydroxypalmitoyl-[acyl-carrier protein]. (3R)-3-Hydroxypalmitoyl-[acyl-carrier protein] + NADP+ <=> 3-Oxohexadecanoyl-[acp] + NADPH + H+ (R04543, EC 1.1.1.100, 2.3.1.-). Catalysed by 3-oxoacyl-[acyl-carrier protein] reductase: FND50_05490, FND50_07260, FND50_08730, FND50_21120, FND50_21155, FND50_25825, FND50_26415, FND50_29895, FND50_31855, FND50_32425, fabG; fatty acid synthase, bacteria type: FND50_25420.
(27) (3R)-3-Hydroxypalmitoyl-[acyl-carrier protein] <=> trans-Hexadec-2-enoyl-[acp]. (3R)-3-Hydroxypalmitoyl-[acyl-carrier protein] <=> trans-Hexadec-2-enoyl-[acp] + H2O (R04544, EC 2.3.1.-). Catalysed by fatty acid synthase, bacteria type: FND50_25420.
(28) trans-Hexadec-2-enoyl-[acp] <=> Hexadecanoyl-[acp]. Hexadecanoyl-[acp] + NAD+ <=> trans-Hexadec-2-enoyl-[acp] + NADH + H+ (R04969, EC 2.3.1.-). Catalysed by fatty acid synthase, bacteria type: FND50_25420.

Reaction sequence 2
(1) Palmitoyl-CoA <=> trans-Hexadec-2-enoyl-CoA. Palmitoyl-CoA + FAD <=> trans-Hexadec-2-enoyl-CoA + FADH2 (R01279, EC 1.3.3.6, 1.3.8.7, 1.3.8.8). Catalysed by acyl-CoA oxidase: FND50_28455; acyl-CoA dehydrogenase: FND50_01325, FND50_02080, FND50_05485, FND50_05620, FND50_06600, FND50_11080, FND50_11810, FND50_14535, FND50_15610, FND50_20190, FND50_25840, FND50_27535, FND50_27825, FND50_29875, FND50_29900, FND50_32445, FND50_33390, FND50_33565, FND50_33570, FND50_34400; long-chain-acyl-CoA dehydrogenase: FND50_02025, FND50_16155, FND50_17085, FND50_29680, FND50_31455.
(2) trans-Hexadec-2-enoyl-CoA <=> (S)-3-Hydroxyhexadecanoyl-CoA. (S)-3-Hydroxyhexadecanoyl-CoA <=> trans-Hexadec-2-enoyl-CoA + H2O (R04738, EC 4.2.1.17). Catalysed by enoyl-CoA hydratase: FND50_02705, FND50_14805, FND50_16985, FND50_26025; 3-hydroxyacyl-CoA dehydrogenase / enoyl-CoA hydratase / 3-hydroxybutyryl-CoA epimerase: FND50_03255, FND50_21130.
(3) (S)-3-Hydroxyhexadecanoyl-CoA <=> 3-Oxopalmitoyl-CoA. (S)-3-Hydroxyhexadecanoyl-CoA + NAD+ <=> 3-Oxopalmitoyl-CoA + NADH + H+ (R04737, EC 1.1.1.35). Catalysed by 3-hydroxyacyl-CoA dehydrogenase / enoyl-CoA hydratase / 3-hydroxybutyryl-CoA epimerase: FND50_03255, FND50_21130; 3-hydroxyacyl-CoA dehydrogenase: FND50_17130.
(4) 3-Oxopalmitoyl-CoA <=> Tetradecanoyl-CoA + Acetyl-CoA. Tetradecanoyl-CoA + Acetyl-CoA <=> CoA + 3-Oxopalmitoyl-CoA (R03991, EC 2.3.1.16). Catalysed by acetyl-CoA acyltransferase: FND50_02010, FND50_05130, FND50_05495, FND50_06240, FND50_08065, FND50_10045, FND50_11390, FND50_16495, FND50_20600, FND50_29665, FND50_32355, FND50_34410, FND50_34865.
(5) Tetradecanoyl-CoA <=> trans-Tetradec-2-enoyl-CoA. Tetradecanoyl-CoA + FAD <=> trans-Tetradec-2-enoyl-CoA + FADH2 (R03990, EC 1.3.3.6, 1.3.8.7, 1.3.8.8). Catalysed by acyl-CoA oxidase: FND50_28455; acyl-CoA dehydrogenase: FND50_01325, FND50_02080, FND50_05485, FND50_05620, FND50_06600, FND50_11080, FND50_11810, FND50_14535, FND50_15610, FND50_20190, FND50_25840, FND50_27535, FND50_27825, FND50_29875, FND50_29900, FND50_32445, FND50_33390, FND50_33565, FND50_33570, FND50_34400; long-chain-acyl-CoA dehydrogenase: FND50_02025, FND50_16155, FND50_17085, FND50_29680, FND50_31455.
(6) trans-Tetradec-2-enoyl-CoA <=> (S)-3-Hydroxytetradecanoyl-CoA. (S)-3-Hydroxytetradecanoyl-CoA <=> trans-Tetradec-2-enoyl-CoA + H2O (R04740, EC 4.2.1.17). Catalysed by enoyl-CoA hydratase: FND50_02705, FND50_14805, FND50_16985, FND50_26025; 3-hydroxyacyl-CoA dehydrogenase / enoyl-CoA hydratase / 3-hydroxybutyryl-CoA epimerase: FND50_03255, FND50_21130.
(7) (S)-3-Hydroxytetradecanoyl-CoA <=> 3-Oxotetradecanoyl-CoA. (S)-3-Hydroxytetradecanoyl-CoA + NAD+ <=> 3-Oxotetradecanoyl-CoA + NADH (R04739, EC 1.1.1.35). Catalysed by 3-hydroxyacyl-CoA dehydrogenase / enoyl-CoA hydratase / 3-hydroxybutyryl-CoA epimerase: FND50_03255, FND50_21130; 3-hydroxyacyl-CoA dehydrogenase: FND50_17130.
(8) 3-Oxotetradecanoyl-CoA <=> Lauroyl-CoA + Acetyl-CoA. Lauroyl-CoA + Acetyl-CoA <=> CoA + 3-Oxotetradecanoyl-CoA (R03858, EC 2.3.1.16). Catalysed by acetyl-CoA acyltransferase: FND50_02010, FND50_05130, FND50_05495, FND50_06240, FND50_08065, FND50_10045, FND50_11390, FND50_16495, FND50_20600, FND50_29665, FND50_32355, FND50_34410, FND50_34865.
(9) Lauroyl-CoA <=> 2-trans-Dodecenoyl-CoA. Lauroyl-CoA + FAD <=> 2-trans-Dodecenoyl-CoA + FADH2 (R03857, EC 1.3.3.6, 1.3.8.7, 1.3.8.8). Catalysed by acyl-CoA oxidase: FND50_28455; acyl-CoA dehydrogenase: FND50_01325, FND50_02080, FND50_05485, FND50_05620, FND50_06600, FND50_11080, FND50_11810, FND50_14535, FND50_15610, FND50_20190, FND50_25840, FND50_27535, FND50_27825, FND50_29875, FND50_29900, FND50_32445, FND50_33390, FND50_33565, FND50_33570, FND50_34400; long-chain-acyl-CoA dehydrogenase: FND50_02025, FND50_16155, FND50_17085, FND50_29680, FND50_31455.
(10) 2-trans-Dodecenoyl-CoA <=> (S)-3-Hydroxydodecanoyl-CoA. (S)-3-Hydroxydodecanoyl-CoA <=> 2-trans-Dodecenoyl-CoA + H2O (R04170, EC 4.2.1.17). Catalysed by enoyl-CoA hydratase: FND50_02705, FND50_14805, FND50_16985, FND50_26025; 3-hydroxyacyl-CoA dehydrogenase / enoyl-CoA hydratase / 3-hydroxybutyryl-CoA epimerase: FND50_03255, FND50_21130.
(11) (S)-3-Hydroxydodecanoyl-CoA <=> 3-Oxododecanoyl-CoA. (S)-3-Hydroxydodecanoyl-CoA + NAD+ <=> 3-Oxododecanoyl-CoA + NADH + H+ (R04741, EC 1.1.1.35). Catalysed by 3-hydroxyacyl-CoA dehydrogenase / enoyl-CoA hydratase / 3-hydroxybutyryl-CoA epimerase: FND50_03255, FND50_21130; 3-hydroxyacyl-CoA dehydrogenase: FND50_17130.
(12) 3-Oxododecanoyl-CoA <=> Decanoyl-CoA + Acetyl-CoA. Decanoyl-CoA + Acetyl-CoA <=> CoA + 3-Oxododecanoyl-CoA (R04742, EC 2.3.1.16). Catalysed by acetyl-CoA acyltransferase: FND50_02010, FND50_05130, FND50_05495, FND50_06240, FND50_08065, FND50_10045, FND50_11390, FND50_16495, FND50_20600, FND50_29665, FND50_32355, FND50_34410, FND50_34865.
(13) Decanoyl-CoA <=> trans-Dec-2-enoyl-CoA. Decanoyl-CoA + FAD <=> trans-Dec-2-enoyl-CoA + FADH2 (R04754, EC 1.3.3.6, 1.3.8.7, 1.3.8.8). Catalysed by acyl-CoA oxidase: FND50_28455; acyl-CoA dehydrogenase: FND50_01325, FND50_02080, FND50_05485, FND50_05620, FND50_06600, FND50_11080, FND50_11810, FND50_14535, FND50_15610, FND50_20190, FND50_25840, FND50_27535, FND50_27825, FND50_29875, FND50_29900, FND50_32445, FND50_33390, FND50_33565, FND50_33570, FND50_34400; long-chain-acyl-CoA dehydrogenase: FND50_02025, FND50_16155, FND50_17085, FND50_29680, FND50_31455.
(14) trans-Dec-2-enoyl-CoA <=> (S)-Hydroxydecanoyl-CoA. (S)-Hydroxydecanoyl-CoA <=> trans-Dec-2-enoyl-CoA + H2O (R04744, EC 4.2.1.17). Catalysed by enoyl-CoA hydratase: FND50_02705, FND50_14805, FND50_16985, FND50_26025; 3-hydroxyacyl-CoA dehydrogenase / enoyl-CoA hydratase / 3-hydroxybutyryl-CoA epimerase: FND50_03255, FND50_21130.
(15) (S)-Hydroxydecanoyl-CoA <=> 3-Oxodecanoyl-CoA. (S)-Hydroxydecanoyl-CoA + NAD+ <=> 3-Oxodecanoyl-CoA + NADH + H+ (R04743, EC 1.1.1.35). Catalysed by 3-hydroxyacyl-CoA dehydrogenase: FND50_17130.
(16) 3-Oxodecanoyl-CoA <=> Octanoyl-CoA + Acetyl-CoA. Octanoyl-CoA + Acetyl-CoA <=> CoA + 3-Oxodecanoyl-CoA (R03778, EC 2.3.1.16). Catalysed by acetyl-CoA acyltransferase: FND50_02010, FND50_05130, FND50_05495, FND50_06240, FND50_08065, FND50_10045, FND50_11390, FND50_16495, FND50_20600, FND50_29665, FND50_32355, FND50_34410, FND50_34865.
(17) Octanoyl-CoA <=> trans-Oct-2-enoyl-CoA. Octanoyl-CoA + FAD <=> trans-Oct-2-enoyl-CoA + FADH2 (R03777, EC 1.3.3.6, 1.3.8.7, 1.3.8.8). Catalysed by acyl-CoA oxidase: FND50_28455; acyl-CoA dehydrogenase: FND50_01325, FND50_02080, FND50_05485, FND50_05620, FND50_06600, FND50_11080, FND50_11810, FND50_14535, FND50_15610, FND50_20190, FND50_25840, FND50_27535, FND50_27825, FND50_29875, FND50_29900, FND50_32445, FND50_33390, FND50_33565, FND50_33570, FND50_34400; long-chain-acyl-CoA dehydrogenase: FND50_02025, FND50_16155, FND50_17085, FND50_29680, FND50_31455.
(18) trans-Oct-2-enoyl-CoA <=> (S)-3-Hydroxyoctanoyl-CoA. (S)-3-Hydroxyoctanoyl-CoA <=> trans-Oct-2-enoyl-CoA + H2O (R04746, EC 4.2.1.17). Catalysed by enoyl-CoA hydratase: FND50_02705, FND50_14805, FND50_16985, FND50_26025; 3-hydroxyacyl-CoA dehydrogenase / enoyl-CoA hydratase / 3-hydroxybutyryl-CoA epimerase: FND50_03255, FND50_21130.
(19) (S)-3-Hydroxyoctanoyl-CoA <=> 3-Oxooctanoyl-CoA. (S)-3-Hydroxyoctanoyl-CoA + NAD+ <=> 3-Oxooctanoyl-CoA + NADH + H+ (R04745, EC 1.1.1.35). Catalysed by 3-hydroxyacyl-CoA dehydrogenase / enoyl-CoA hydratase / 3-hydroxybutyryl-CoA epimerase: FND50_03255, FND50_21130; 3-hydroxyacyl-CoA dehydrogenase: FND50_17130.
(20) 3-Oxooctanoyl-CoA <=> Hexanoyl-CoA + Acetyl-CoA. Hexanoyl-CoA + Acetyl-CoA <=> CoA + 3-Oxooctanoyl-CoA (R04747, EC 2.3.1.16). Catalysed by acetyl-CoA acyltransferase: FND50_02010, FND50_05130, FND50_05495, FND50_06240, FND50_08065, FND50_10045, FND50_11390, FND50_16495, FND50_20600, FND50_29665, FND50_32355, FND50_34410, FND50_34865.
(21) Hexanoyl-CoA <=> trans-Hex-2-enoyl-CoA. Hexanoyl-CoA + FAD <=> trans-Hex-2-enoyl-CoA + FADH2 (R04751, EC 1.3.3.6, 1.3.8.7, 1.3.8.8). Catalysed by acyl-CoA oxidase: FND50_28455; acyl-CoA dehydrogenase: FND50_01325, FND50_02080, FND50_05485, FND50_05620, FND50_06600, FND50_11080, FND50_11810, FND50_14535, FND50_15610, FND50_20190, FND50_25840, FND50_27535, FND50_27825, FND50_29875, FND50_29900, FND50_32445, FND50_33390, FND50_33565, FND50_33570, FND50_34400; long-chain-acyl-CoA dehydrogenase: FND50_02025, FND50_16155, FND50_17085, FND50_29680, FND50_31455.
(22) trans-Hex-2-enoyl-CoA <=> (S)-Hydroxyhexanoyl-CoA. (S)-Hydroxyhexanoyl-CoA <=> trans-Hex-2-enoyl-CoA + H2O (R04749, EC 4.2.1.17). Catalysed by enoyl-CoA hydratase: FND50_02705, FND50_14805, FND50_16985, FND50_26025; 3-hydroxyacyl-CoA dehydrogenase / enoyl-CoA hydratase / 3-hydroxybutyryl-CoA epimerase: FND50_03255, FND50_21130.
(23) (S)-Hydroxyhexanoyl-CoA <=> 3-Oxohexanoyl-CoA. (S)-Hydroxyhexanoyl-CoA + NAD+ <=> 3-Oxohexanoyl-CoA + NADH + H+ (R04748, EC 1.1.1.35). Catalysed by 3-hydroxyacyl-CoA dehydrogenase / enoyl-CoA hydratase / 3-hydroxybutyryl-CoA epimerase: FND50_03255, FND50_21130; 3-hydroxyacyl-CoA dehydrogenase: FND50_17130.
(24) 3-Oxohexanoyl-CoA <=> Butanoyl-CoA + Acetyl-CoA. Acetyl-CoA + Butanoyl-CoA <=> CoA + 3-Oxohexanoyl-CoA (R01177, EC 2.3.1.16, 2.3.1.9). Catalysed by acetyl-CoA C-acetyltransferase: FND50_01725, FND50_03250, FND50_06265, FND50_08735, FND50_08980, FND50_10780, FND50_11525, FND50_21135, FND50_24670, FND50_25585, FND50_26425, FND50_27540, FND50_30890, FND50_32630, FND50_32835, FND50_32845, FND50_35230, FND50_35610; acetyl-CoA acyltransferase: FND50_02010, FND50_05130, FND50_05495, FND50_06240, FND50_08065, FND50_10045, FND50_11390, FND50_16495, FND50_20600, FND50_29665, FND50_32355, FND50_34410, FND50_34865.
(25) Butanoyl-CoA <=> Crotonoyl-CoA. Butanoyl-CoA + FAD <=> FADH2 + Crotonoyl-CoA (R01175, EC 1.3.3.6, 1.3.8.7). Catalysed by acyl-CoA oxidase: FND50_28455; acyl-CoA dehydrogenase: FND50_01325, FND50_02080, FND50_05485, FND50_05620, FND50_06600, FND50_11080, FND50_11810, FND50_14535, FND50_15610, FND50_20190, FND50_25840, FND50_27535, FND50_27825, FND50_29875, FND50_29900, FND50_32445, FND50_33390, FND50_33565, FND50_33570, FND50_34400.
(26) Crotonoyl-CoA <=> (S)-3-Hydroxybutanoyl-CoA. (S)-3-Hydroxybutanoyl-CoA <=> Crotonoyl-CoA + H2O (R03026, EC 4.2.1.17). Catalysed by enoyl-CoA hydratase: FND50_02705, FND50_14805, FND50_16985, FND50_26025; 3-hydroxyacyl-CoA dehydrogenase / enoyl-CoA hydratase / 3-hydroxybutyryl-CoA epimerase: FND50_03255, FND50_21130.
(27) (S)-3-Hydroxybutanoyl-CoA <=> Acetoacetyl-CoA. (S)-3-Hydroxybutanoyl-CoA + NAD+ <=> Acetoacetyl-CoA + NADH + H+ (R01975, EC 1.1.1.35). Catalysed by 3-hydroxyacyl-CoA dehydrogenase / enoyl-CoA hydratase / 3-hydroxybutyryl-CoA epimerase: FND50_03255, FND50_21130; 3-hydroxyacyl-CoA dehydrogenase: FND50_17130.
(28) Acetoacetyl-CoA <=> Acetyl-CoA. 2 Acetyl-CoA <=> CoA + Acetoacetyl-CoA (R00238, EC 2.3.1.16, 2.3.1.9). Catalysed by acetyl-CoA C-acetyltransferase: FND50_01725, FND50_03250, FND50_06265, FND50_08735, FND50_08980, FND50_10780, FND50_11525, FND50_21135, FND50_24670, FND50_25585, FND50_26425, FND50_27540, FND50_30890, FND50_32630, FND50_32835, FND50_32845, FND50_35230, FND50_35610; acetyl-CoA acyltransferase: FND50_02010, FND50_05130, FND50_05495, FND50_06240, FND50_08065, FND50_10045, FND50_11390, FND50_16495, FND50_20600, FND50_29665, FND50_32355, FND50_34410, FND50_34865.

Reaction sequence 3
(1) Acetyl-CoA + Oxaloacetate <=> Citrate. Citrate + CoA <=> Acetyl-CoA + H2O + Oxaloacetate (R00351, EC 2.3.3.1). Catalysed by citrate synthase: FND50_07730, FND50_07750.
(2) Citrate <=> Isocitrate. Citrate <=> cis-Aconitate + H2O (R01325, EC 4.2.1.3). Catalysed by aconitate hydratase A / 2-methylisocitrate dehydratase: acnA (FND50_18245), FND50_30195. Then: Isocitrate <=> cis-Aconitate + H2O (R01900, EC 4.2.1.3). Catalysed by aconitate hydratase A / 2-methylisocitrate dehydratase: acnA, FND50_30195. Alternatively: Citrate <=> Isocitrate (R01324, EC 4.2.1.3). Catalysed by aconitate hydratase A / 2-methylisocitrate dehydratase: acnA, FND50_30195.
(3) Isocitrate <=> 2-Oxoglutarate. Isocitrate + NADP+ <=> Oxalosuccinate + NADPH + H+ (R01899, EC 1.1.1.42). Catalysed by isocitrate dehydrogenase: FND50_13720, FND50_21545. Then: Oxalosuccinate <=> 2-Oxoglutarate + CO2 (R00268, EC 1.1.1.42). Catalysed by isocitrate dehydrogenase: FND50_13720, FND50_21545. Alternatively: Isocitrate + NADP+ <=> 2-Oxoglutarate + CO2 + NADPH + H+ (R00267, EC 1.1.1.42). Catalysed by isocitrate dehydrogenase: FND50_13720, FND50_21545.
(4) 2-Oxoglutarate + Enzyme N6-(lipoyl)lysine => [Dihydrolipoyllysine-residue succinyltransferase] S-succinyldihydrolipoyllysine. 2-Oxoglutarate + Thiamin diphosphate <=> 3-Carboxy-1-hydroxypropyl-ThPP + CO2 (R00621, EC 1.2.4.2). Catalysed by multifunctional 2-oxoglutarate metabolism enzyme: FND50_12475. Then: 3-Carboxy-1-hydroxypropyl-ThPP + Enzyme N6-(lipoyl)lysine <=> [Dihydrolipoyllysine-residue succinyltransferase] S-succinyldihydrolipoyllysine + Thiamin diphosphate (R03316, EC 1.2.4.2). Catalysed by multifunctional 2-oxoglutarate metabolism enzyme: FND50_12475. Alternatively: 2-Oxoglutarate + Enzyme N6-(lipoyl)lysine <=> [Dihydrolipoyllysine-residue succinyltransferase] S-succinyldihydrolipoyllysine + CO2 (R01700, EC 1.2.4.2). Catalysed by multifunctional 2-oxoglutarate metabolism enzyme: FND50_12475.
(5) [Dihydrolipoyllysine-residue succinyltransferase] S-succinyldihydrolipoyllysine => Succinyl-CoA + Enzyme N6-(dihydrolipoyl)lysine. Succinyl-CoA + Enzyme N6-(dihydrolipoyl)lysine <=> CoA + [Dihydrolipoyllysine-residue succinyltransferase] S-succinyldihydrolipoyllysine (R02570, EC 2.3.1.61). Catalysed by multifunctional 2-oxoglutarate metabolism enzyme: FND50_12475.
(6) Enzyme N6-(dihydrolipoyl)lysine <=> Enzyme N6-(lipoyl)lysine. Enzyme N6-(dihydrolipoyl)lysine + NAD+ <=> Enzyme N6-(lipoyl)lysine + NADH + H+ (R07618, EC 1.8.1.4). Catalysed by dihydrolipoyl dehydrogenase: lpdA (FND50_28895), lpdA (FND50_32140), lpdA (FND50_34020), lpdA (FND50_35160).
* Alternative to steps 4-5: 2-Oxoglutarate <=> Succinyl-CoA. 2 Reduced ferredoxin + Succinyl-CoA + CO2 + 2 H+ <=> 2 Oxidized ferredoxin + 2-Oxoglutarate + CoA (R01197, EC 1.2.7.11, 1.2.7.3). Catalysed by 2-oxoglutarate/2-oxoacid ferredoxin oxidoreductase subunit alpha: FND50_30145; 2-oxoglutarate/2-oxoacid ferredoxin oxidoreductase subunit beta: FND50_30140.
(7) Succinyl-CoA <=> Succinate. ATP + Succinate + CoA <=> ADP + Orthophosphate + Succinyl-CoA (R00405, EC 6.2.1.5). Catalysed by succinyl-CoA synthetase alpha subunit: sucD (FND50_10200); succinyl-CoA synthetase beta subunit: sucC (FND50_10195). Alternatively: Succinyl-CoA + Acetate <=> Acetyl-CoA + Succinate (R10343, EC 2.8.3.18). Catalysed by succinyl-CoA:acetate CoA-transferase: FND50_05985.
(8) Succinate <=> Fumarate. Quinone + Succinate <=> Hydroquinone + Fumarate (R02164, EC 1.3.5.1). Catalysed by succinate dehydrogenase flavoprotein subunit: FND50_13760, FND50_23225; succinate dehydrogenase iron-sulfur subunit: FND50_13755, FND50_23220; succinate dehydrogenase cytochrome b subunit: sdhC (FND50_13770); succinate dehydrogenase membrane anchor subunit: FND50_13765.
(9) Fumarate <=> (S)-Malate. (S)-Malate <=> Fumarate + H2O (R01082, EC 4.2.1.2). Catalysed by fumarate hydratase, class I: FND50_11825; fumarate hydratase, class II: FND50_11640.
(10) (S)-Malate <=> Oxaloacetate. (S)-Malate + NAD+ <=> Oxaloacetate + NADH + H+ (R00342, EC 1.1.1.37). Catalysed by malate dehydrogenase: FND50_13750. Alternatively: (S)-Malate + Quinone <=> Oxaloacetate + Hydroquinone (R00361, EC 1.1.5.4). Catalysed by malate dehydrogenase (quinone): mqo (FND50_15520).

Reaction sequence 4
(1) Acetyl-CoA <=> Malonyl-CoA. ATP + Acetyl-CoA + HCO3- <=> ADP + Orthophosphate + Malonyl-CoA (R00742, EC 6.4.1.2). Catalysed by acetyl-CoA carboxylase biotin carboxyl carrier protein: FND50_14265; acetyl-CoA/propionyl-CoA/long-chain acyl-CoA carboxylase, biotin carboxylase, biotin carboxyl carrier protein: FND50_01080, FND50_13960; acetyl-CoA/propionyl-CoA carboxylase carboxyl transferase subunit: FND50_24000.
(2) Malonyl-CoA + Acyl-carrier protein <=> Malonyl-[acyl-carrier protein]. Malonyl-CoA + Acyl-carrier protein <=> CoA + Malonyl-[acyl-carrier protein] (R01626, EC 2.3.1.39, 2.3.1.-). Catalysed by [acyl-carrier-protein] S-malonyltransferase: FND50_23985; fatty acid synthase, bacteria type: FND50_25420.
(3) Long-chain acyl-CoA + Malonyl-[acyl-carrier protein] => Long-chain 3-oxoacyl-[acyl-carrier protein]. Long-chain acyl-CoA + Malonyl-[acyl-carrier protein] <=> Long-chain 3-oxoacyl-[acyl-carrier protein] + CoA + CO2 (R13257, EC 2.3.1.301). Catalysed by mycobacterial beta-ketoacyl-[acyl-carrier protein] synthase III: FND50_08765.
(4) From the product of step 2: Long-chain acyl-[acyl-carrier protein] + Malonyl-[acyl-carrier protein] => Long-chain 3-oxoacyl-[acyl-carrier protein]. Long-chain acyl-[acyl-carrier protein] + Malonyl-[acyl-carrier protein] <=> Long-chain 3-oxoacyl-[acyl-carrier protein] + CO2 + Acyl-carrier protein (R13258, EC 2.3.1.293). Catalysed by meromycolic acid 3-oxoacyl-[acyl-carrier protein] synthase I: FND50_23995.
(5) Long-chain 3-oxoacyl-[acyl-carrier protein] => Long-chain (3R)-3-hydroxyacyl-[acyl-carrier protein]. Long-chain (3R)-3-hydroxyacyl-[acyl-carrier protein] + NADP+ <=> Long-chain 3-oxoacyl-[acyl-carrier protein] + NADPH + H+ (R13259, EC 1.1.1.-). Catalysed by meromycolic acid 3-oxoacyl-[acyl-carrier protein] reductase: FND50_18275.
(6) Long-chain (3R)-3-hydroxyacyl-[acyl-carrier protein] => Long-chain trans-2-enoyl-[acyl-carrier protein]. Long-chain (3R)-3-hydroxyacyl-[acyl-carrier protein] <=> Long-chain trans-2-enoyl-[acyl-carrier protein] + H2O (R13260, EC 4.2.1.-). Catalysed by meromycolic acid (3R)-3-hydroxyacyl-[acyl-carrier protein] dehydratase HadA: FND50_28080; meromycolic acid (3R)-3-hydroxyacyl-[acyl-carrier protein] dehydratase HadB: hadB (FND50_28075).
(7) Long-chain trans-2-enoyl-[acyl-carrier protein] => Long-chain acyl-[acyl-carrier protein]. Long-chain acyl-[acyl-carrier protein] + NAD+ <=> Long-chain trans-2-enoyl-[acyl-carrier protein] + NADH + H+ (R13261, EC 1.3.1.118). Catalysed by meromycolic acid enoyl-[acyl-carrier protein] reductase: fabI (FND50_18280).
(8) From the product of step 2: Very-long-chain acyl-[acyl-carrier protein] + Malonyl-[acyl-carrier protein] => Very-long-chain 3-oxoacyl-[acyl-carrier protein]. Very-long-chain acyl-[acyl-carrier protein] + Malonyl-[acyl-carrier protein] <=> Very-long-chain 3-oxoacyl-[acyl-carrier protein] + CO2 + Acyl-carrier protein (R13262, EC 2.3.1.293). Catalysed by meromycolic acid 3-oxoacyl-[acyl-carrier protein] synthase I: FND50_23995.
(9) Very-long-chain 3-oxoacyl-[acyl-carrier protein] => Very-long-chain (3R)-3-hydroxyacyl-[acyl-carrier protein]. Very-long-chain (3R)-3-hydroxyacyl-[acyl-carrier protein] + NADP+ <=> Very-long-chain 3-oxoacyl-[acyl-carrier protein] + NADPH + H+ (R13263, EC 1.1.1.-). Catalysed by meromycolic acid 3-oxoacyl-[acyl-carrier protein] reductase: FND50_18275.
(10) Very-long-chain (3R)-3-hydroxyacyl-[acyl-carrier protein] => Very-long-chain trans-2-enoyl-[acyl-carrier protein]. Very-long-chain (3R)-3-hydroxyacyl-[acyl-carrier protein] <=> Very-long-chain trans-2-enoyl-[acyl-carrier protein] + H2O (R13264, EC 4.2.1.-). Catalysed by meromycolic acid (3R)-3-hydroxyacyl-[acyl-carrier protein] dehydratase HadA: FND50_28080; meromycolic acid (3R)-3-hydroxyacyl-[acyl-carrier protein] dehydratase HadB: hadB.
(11) Very-long-chain trans-2-enoyl-[acyl-carrier protein] => Very-long-chain acyl-[acyl-carrier protein]. Very-long-chain acyl-[acyl-carrier protein] + NAD+ <=> Very-long-chain trans-2-enoyl-[acyl-carrier protein] + NADH + H+ (R13265, EC 1.3.1.118). Catalysed by meromycolic acid enoyl-[acyl-carrier protein] reductase: fabI.
(12) From the product of step 2: Ultra-long-chain mono-unsaturated acyl-[acyl-carrier protein] + Malonyl-[acyl-carrier protein] <=> Ultra-long-chain mono-unsaturated 3-oxo-fatty acyl-[acyl-carrier protein]. Ultra-long-chain mono-unsaturated acyl-[acyl-carrier protein] + Malonyl-[acyl-carrier protein] <=> Ultra-long-chain mono-unsaturated 3-oxo-fatty acyl-[acyl-carrier protein] + CO2 + Acyl-carrier protein (R13266, EC 2.3.1.293). Catalysed by meromycolic acid 3-oxoacyl-[acyl-carrier protein] synthase I: FND50_23995.
(13) Ultra-long-chain mono-unsaturated 3-oxo-fatty acyl-[acyl-carrier protein] <=> Ultra-long-chain mono-unsaturated (3R)-3-hydroxyacyl-[acyl-carrier protein]. Ultra-long-chain mono-unsaturated (3R)-3-hydroxyacyl-[acyl-carrier protein] + NADP+ <=> Ultra-long-chain mono-unsaturated 3-oxo-fatty acyl-[acyl-carrier protein] + NADPH + H+ (R13267, EC 1.1.1.-). Catalysed by meromycolic acid 3-oxoacyl-[acyl-carrier protein] reductase: FND50_18275.
(14) Ultra-long-chain mono-unsaturated (3R)-3-hydroxyacyl-[acyl-carrier protein] <=> Ultra-long-chain mono-unsaturated trans-2-enoyl-[acyl-carrier protein]. Ultra-long-chain mono-unsaturated (3R)-3-hydroxyacyl-[acyl-carrier protein] <=> Ultra-long-chain mono-unsaturated trans-2-enoyl-[acyl-carrier protein] + H2O (R13268, EC 4.2.1.-). Catalysed by meromycolic acid (3R)-3-hydroxyacyl-[acyl-carrier protein] dehydratase HadA: FND50_28080; meromycolic acid (3R)-3-hydroxyacyl-[acyl-carrier protein] dehydratase HadB: hadB.
(15) Ultra-long-chain mono-unsaturated trans-2-enoyl-[acyl-carrier protein] <=> Ultra-long-chain mono-unsaturated acyl-[acyl-carrier protein]. Ultra-long-chain mono-unsaturated acyl-[acyl-carrier protein] + NAD+ <=> Ultra-long-chain mono-unsaturated trans-2-enoyl-[acyl-carrier protein] + NADH + H+ (R13269, EC 1.3.1.118). Catalysed by meromycolic acid enoyl-[acyl-carrier protein] reductase: fabI.

Reaction sequence 5 (genes listed for only part of it)
(1) GTP <=> Formamidopyrimidine nucleoside triphosphate. GTP + H2O <=> Formamidopyrimidine nucleoside triphosphate (R00428, EC 3.5.4.16). Catalysed by GTP cyclohydrolase IA: folE (FND50_04270).
(2) Formamidopyrimidine nucleoside triphosphate <=> 2,5-Diaminopyrimidine nucleoside triphosphate. Formamidopyrimidine nucleoside triphosphate + H2O <=> 2,5-Diaminopyrimidine nucleoside triphosphate + Formate (R05046, EC 3.5.4.16). Catalysed by GTP cyclohydrolase IA: folE.
(3) 2,5-Diaminopyrimidine nucleoside triphosphate <=> 2,5-Diamino-6-(5'-triphosphoryl-3',4'-trihydroxy-2'-oxopentyl)-amino-4-oxopyrimidine (R05048, EC 3.5.4.16). Catalysed by GTP cyclohydrolase IA: folE.
(4) 2,5-Diamino-6-(5'-triphosphoryl-3',4'-trihydroxy-2'-oxopentyl)-amino-4-oxopyrimidine <=> 7,8-Dihydroneopterin 3'-triphosphate. 7,8-Dihydroneopterin 3'-triphosphate + H2O <=> 2,5-Diamino-6-(5'-triphosphoryl-3',4'-trihydroxy-2'-oxopentyl)-amino-4-oxopyrimidine (R04639, EC 3.5.4.16). Catalysed by GTP cyclohydrolase IA: folE.
(5) 7,8-Dihydroneopterin 3'-triphosphate <=> Dihydroneopterin phosphate. Reaction R04638. No gene is listed for this step.
(6) Dihydroneopterin phosphate <=> 7,8-Dihydroneopterin. Reaction R04621. No gene is listed for this step.
* Alternative to steps 5-6: 7,8-Dihydroneopterin 3'-triphosphate <=> 7,8-Dihydroneopterin. 7,8-Dihydroneopterin 3'-triphosphate + 3 H2O <=> 7,8-Dihydroneopterin + 3 Orthophosphate (R04620, EC 3.1.3.1). Catalysed by alkaline phosphatase D: FND50_10100.

Name of this pathway: Metabolic pathways - Rhodococcus sp. WB9
KEGG pathway rhwb01100
Class: Pathway map
